One subsystem of Cecum.out.p_ctg.gfa.seq.fa.len.linear.fa.bin.510 (ParkinsonLab/ChickenGIT_modeling), a genome-scale metabolic model of an organism or community that the file does not name: 7 reactions and 3 genes.

- H+ + NADH + Glycerone-phosphate => NAD + Glycerol-3-phosphate in the cytosol. sn-Glycerol-3-phosphate:NAD+ 2-oxidoreductase (EC 1.1.1.8), encoded by sequence_2_553140_554102.
- H+ + NADPH + Glycerone-phosphate => NADP + Glycerol-3-phosphate in the cytosol. sn-Glycerol-3-phosphate:NADP+ 2-oxidoreductase (EC 1.1.1.94), encoded by sequence_2_553140_554111.
- Glucose-1-phosphate <=> D-glucose-6-phosphate in the cytosol. alpha-D-Glucose 1-phosphate 1,6-phosphomutase (EC 5.4.2.2, 2.7.5.1), encoded by sequence_1_1176593_1178155.
- Ribose 1-phosphate <=> ribose-5-phosphate in the cytosol. D-Ribose 1,5-phosphomutase (EC 5.4.2.2, 2.7.5.1), encoded by sequence_1_1176593_1178155.
- alpha-D-Hexose 1-phosphate <=> alpha-D-Hexose 6-phosphate in the cytosol. alpha-D-Hexose 1-phosphate 1,6-phosphomutase (EC 5.4.2.2, 2.7.5.1), encoded by sequence_1_1176593_1178155.
- Glucose-1-phosphate <=> beta-D-Glucose 6-phosphate in the cytosol. alpha-D-glucose 1,6-phosphomutase (EC 5.4.2.2, 2.7.5.1), encoded by sequence_1_1176593_1178155.
- Ribose 1-phosphate <=> alpha-D-Ribose 5-phosphate in the cytosol. D-Ribose 1,5-phosphomutase (EC 5.4.2.2, 2.7.5.1), encoded by sequence_1_1176593_1178155.

Genes: sequence_2_553140_554102, sequence_2_553140_554111, sequence_1_1176593_1178155

Subsystem: glucosylglycerol biosynthesis